Pathway: Metabolic pathways - Stenotrophomonas lactitubi (part 2 of 5)
KEGG pathway slab01100
Organism: Stenotrophomonas lactitubi (Prokaryotes > Bacteria > other Gammaproteobacteria > Stenotrophomonas)
Projected from a reference pathway through KEGG orthologs, so not all of it need apply to this organism.
Only part of this genome's gene assignments is listed here.

## Glycolysis (Embden-Meyerhof pathway), glucose => pyruvate (module M00001, complete in this genome)
Step 9: 2-Phospho-D-glycerate <=> Phosphoenolpyruvate. 2-Phospho-D-glycerate <=> Phosphoenolpyruvate + H2O (R00658, EC 4.2.1.11). Catalysed by enolase 1/2/3: eno (AB9L18_12925).
Step 10: Phosphoenolpyruvate <=> Pyruvate. ATP + Pyruvate <=> ADP + Phosphoenolpyruvate (R00200, EC 2.7.1.40). Catalysed by pyruvate kinase: pyk (AB9L18_04215).

## Methylcitrate cycle (module M00982, complete in this genome)
Step 1: Oxaloacetate + Propanoyl-CoA <=> 2-Methylcitrate. 2-Methylcitrate + CoA <=> Propanoyl-CoA + Oxaloacetate + H2O (R00931, EC 2.3.3.5). Catalysed by 2-methylcitrate synthase: prpC.
Step 2: 2-Methylcitrate <=> 2-Methyl-trans-aconitate. 2-Methylcitrate <=> 2-Methyl-trans-aconitate + H2O (R11263, EC 4.2.1.117). Catalysed by 2-methylcitrate dehydratase (2-methyl-trans-aconitate forming): acnD (AB9L18_05180).
Step 3: 2-Methyl-trans-aconitate <=> (Z)-But-2-ene-1,2,3-tricarboxylate (R11264, EC 5.3.3.-). Catalysed by 2-methylaconitate isomerase: prpF (AB9L18_05195).
Step 4: (Z)-But-2-ene-1,2,3-tricarboxylate <=> (2S,3R)-3-Hydroxybutane-1,2,3-tricarboxylate. (2S,3R)-3-Hydroxybutane-1,2,3-tricarboxylate <=> (Z)-But-2-ene-1,2,3-tricarboxylate + H2O (R04425, EC 4.2.1.99). Catalysed by aconitate hydratase 2 / 2-methylisocitrate dehydratase: acnB; aconitate hydratase A / 2-methylisocitrate dehydratase: acnA.
Step 5: (2S,3R)-3-Hydroxybutane-1,2,3-tricarboxylate <=> Succinate. (2S,3R)-3-Hydroxybutane-1,2,3-tricarboxylate <=> Pyruvate + Succinate (R00409, EC 4.1.3.30). Catalysed by isocitrate/methylisocitrate lyase: aceA (AB9L18_19450); methylisocitrate lyase: prpB (AB9L18_05170).
Step 6: Succinate <=> Fumarate. Quinone + Succinate <=> Hydroquinone + Fumarate (R02164, EC 1.3.5.1). Catalysed by succinate dehydrogenase flavoprotein subunit: sdhA (AB9L18_12505); succinate dehydrogenase iron-sulfur subunit: AB9L18_12500; succinate dehydrogenase cytochrome b subunit: sdhC (AB9L18_12515); succinate dehydrogenase membrane anchor subunit: sdhD (AB9L18_12510).
Step 7: Fumarate <=> (S)-Malate. Reaction R01082.
Step 8: (S)-Malate <=> Oxaloacetate. (S)-Malate + Quinone <=> Oxaloacetate + Hydroquinone (R00361, EC 1.1.5.4). Catalysed by malate dehydrogenase (quinone): mqo (AB9L18_14885).

## UDP-MurNAc biosynthesis, Fru-6P => UDP-MurNAc (module M00995, complete in this genome)
Step 1: D-Fructose 6-phosphate <=> D-Glucosamine 6-phosphate. Reaction R00768.
Step 2: D-Glucosamine 6-phosphate <=> alpha-D-Glucosamine 1-phosphate. alpha-D-Glucosamine 1-phosphate <=> D-Glucosamine 6-phosphate (R02060, EC 5.4.2.10). Catalysed by phosphoglucosamine mutase: glmM (AB9L18_06225).
Step 3: alpha-D-Glucosamine 1-phosphate <=> N-Acetyl-alpha-D-glucosamine 1-phosphate. Acetyl-CoA + alpha-D-Glucosamine 1-phosphate <=> CoA + N-Acetyl-alpha-D-glucosamine 1-phosphate (R05332, EC 2.3.1.157). Catalysed by bifunctional UDP-N-acetylglucosamine pyrophosphorylase / glucosamine-1-phosphate N-acetyltransferase: glmU (AB9L18_02735).
Step 4: N-Acetyl-alpha-D-glucosamine 1-phosphate <=> UDP-N-acetyl-alpha-D-glucosamine. UTP + N-Acetyl-alpha-D-glucosamine 1-phosphate <=> Diphosphate + UDP-N-acetyl-alpha-D-glucosamine (R00416, EC 2.7.7.23). Catalysed by bifunctional UDP-N-acetylglucosamine pyrophosphorylase / glucosamine-1-phosphate N-acetyltransferase: glmU.
Step 5: UDP-N-acetyl-alpha-D-glucosamine <=> UDP-N-acetyl-3-(1-carboxyvinyl)-D-glucosamine. Phosphoenolpyruvate + UDP-N-acetyl-alpha-D-glucosamine <=> UDP-N-acetyl-3-(1-carboxyvinyl)-D-glucosamine + Orthophosphate (R00660, EC 2.5.1.7). Catalysed by UDP-N-acetylglucosamine 1-carboxyvinyltransferase: murA (AB9L18_15460).
Step 6: UDP-N-acetyl-3-(1-carboxyvinyl)-D-glucosamine <=> UDP-N-acetylmuramate. UDP-N-acetylmuramate + NAD+ <=> UDP-N-acetyl-3-(1-carboxyvinyl)-D-glucosamine + NADH + H+ (R03191, EC 1.3.1.98). Catalysed by UDP-N-acetylmuramate dehydrogenase: murB (AB9L18_11605). Alternatively: UDP-N-acetylmuramate + NADP+ <=> UDP-N-acetyl-3-(1-carboxyvinyl)-D-glucosamine + NADPH + H+ (R03192, EC 1.3.1.98). Catalysed by UDP-N-acetylmuramate dehydrogenase: murB.

## Shikimate pathway, phosphoenolpyruvate + erythrose-4P => chorismate (module M00022, complete in this genome)
Step 1: Phosphoenolpyruvate + D-Erythrose 4-phosphate <=> 2-Dehydro-3-deoxy-D-arabino-heptonate 7-phosphate. Reaction R01826.
Step 2: 2-Dehydro-3-deoxy-D-arabino-heptonate 7-phosphate <=> 3-Dehydroquinate. 2-Dehydro-3-deoxy-D-arabino-heptonate 7-phosphate <=> 3-Dehydroquinate + Orthophosphate (R03083, EC 4.2.3.4). Catalysed by 3-dehydroquinate synthase: aroB (AB9L18_05130).
Step 3: 3-Dehydroquinate <=> 3-Dehydroshikimate. 3-Dehydroquinate <=> 3-Dehydroshikimate + H2O (R03084, EC 4.2.1.10). Catalysed by 3-dehydroquinate dehydratase II: aroQ (AB9L18_02050).
Step 4: 3-Dehydroshikimate <=> Shikimate. Shikimate + NADP+ <=> 3-Dehydroshikimate + NADPH + H+ (R02413, EC 1.1.1.25). Catalysed by shikimate dehydrogenase: aroE (AB9L18_00755).
Step 5: Shikimate <=> Shikimate 3-phosphate. Reaction R02412.
Step 6: Shikimate 3-phosphate <=> 5-O-(1-Carboxyvinyl)-3-phosphoshikimate. Phosphoenolpyruvate + Shikimate 3-phosphate <=> Orthophosphate + 5-O-(1-Carboxyvinyl)-3-phosphoshikimate (R03460, EC 2.5.1.19). Catalysed by 3-phosphoshikimate 1-carboxyvinyltransferase: aroA (AB9L18_07770).
Step 7: 5-O-(1-Carboxyvinyl)-3-phosphoshikimate <=> Chorismate. 5-O-(1-Carboxyvinyl)-3-phosphoshikimate <=> Chorismate + Orthophosphate (R01714, EC 4.2.3.5). Catalysed by chorismate synthase: aroC (AB9L18_06135).

## Riboflavin biosynthesis, plants and bacteria, GTP => riboflavin/FMN/FAD (module M00125, complete in this genome)
Step 1: GTP <=> 2,5-Diamino-6-(5-phospho-D-ribosylamino)pyrimidin-4(3H)-one. GTP + 4 H2O <=> Formate + 2,5-Diamino-6-(5-phospho-D-ribosylamino)pyrimidin-4(3H)-one + 2 Orthophosphate (R00425, EC 3.5.4.25). Catalysed by GTP cyclohydrolase II: ribA (AB9L18_02385); 3,4-dihydroxy 2-butanone 4-phosphate synthase / GTP cyclohydrolase II: ribB (AB9L18_17310).
Step 2: 2,5-Diamino-6-(5-phospho-D-ribosylamino)pyrimidin-4(3H)-one <=> 5-Amino-6-(5'-phosphoribosylamino)uracil. 2,5-Diamino-6-(5-phospho-D-ribosylamino)pyrimidin-4(3H)-one + H2O <=> 5-Amino-6-(5'-phosphoribosylamino)uracil + Ammonia (R03459, EC 3.5.4.26). Catalysed by diaminohydroxyphosphoribosylaminopyrimidine deaminase / 5-amino-6-(5-phosphoribosylamino)uracil reductase: ribD (AB9L18_17335).
Step 3: 5-Amino-6-(5'-phosphoribosylamino)uracil <=> 5-Amino-6-(5'-phospho-D-ribitylamino)uracil. 5-Amino-6-(5'-phospho-D-ribitylamino)uracil + NADP+ <=> 5-Amino-6-(5'-phosphoribosylamino)uracil + NADPH + H+ (R03458, EC 1.1.1.193). Catalysed by diaminohydroxyphosphoribosylaminopyrimidine deaminase / 5-amino-6-(5-phosphoribosylamino)uracil reductase: ribD.
Step 4: 5-Amino-6-(5'-phospho-D-ribitylamino)uracil <=> 5-Amino-6-(1-D-ribitylamino)uracil. Reaction R07280.
Step 5: New starting compound: D-Ribulose 5-phosphate <=> L-3,4-Dihydroxybutan-2-one 4-phosphate. D-Ribulose 5-phosphate <=> L-3,4-Dihydroxybutan-2-one 4-phosphate + Formate (R07281, EC 4.1.99.12). Catalysed by 3,4-dihydroxy 2-butanone 4-phosphate synthase / GTP cyclohydrolase II: ribB.
Step 6: 5-Amino-6-(1-D-ribitylamino)uracil + L-3,4-Dihydroxybutan-2-one 4-phosphate <=> 6,7-Dimethyl-8-(D-ribityl)lumazine. 5-Amino-6-(1-D-ribitylamino)uracil + L-3,4-Dihydroxybutan-2-one 4-phosphate <=> 6,7-Dimethyl-8-(D-ribityl)lumazine + 2 H2O + Orthophosphate (R04457, EC 2.5.1.78). Catalysed by 6,7-dimethyl-8-ribityllumazine synthase: ribH (AB9L18_17305).
Step 7: 6,7-Dimethyl-8-(D-ribityl)lumazine <=> Riboflavin. Reaction R00066.
Step 8: Riboflavin <=> FMN. Reaction R00549.
Step 9: FMN <=> FAD. Reaction R00161.

## Glyoxylate cycle (module M00012, complete in this genome)
Step 1: Acetyl-CoA + Oxaloacetate <=> Citrate. Reaction R00351 (prpC), as in step 1 of module M00010.
Step 2: Citrate <=> cis-Aconitate. Reaction R01325 (acnB, acnA), as in step 2 of module M00010.
Step 3: cis-Aconitate <=> Isocitrate. Reaction R01900 (acnB, acnA), as in step 2 of module M00010.
Step 4: Isocitrate <=> Glyoxylate. Isocitrate <=> Succinate + Glyoxylate (R00479, EC 4.1.3.1). Catalysed by isocitrate/methylisocitrate lyase: aceA.
Step 5: Acetyl-CoA + Glyoxylate <=> (S)-Malate. (S)-Malate + CoA <=> Acetyl-CoA + H2O + Glyoxylate (R00472, EC 2.3.3.9). Catalysed by malate synthase: aceB (AB9L18_19455).
Step 6: (S)-Malate <=> Oxaloacetate. Reaction R00342.

## Pentose phosphate pathway, oxidative phase, glucose-6P => ribulose-5P (module M00006, complete in this genome)
Step 1: beta-D-Glucose 6-phosphate <=> D-Glucono-1,5-lactone 6-phosphate. beta-D-Glucose 6-phosphate + NADP+ <=> D-Glucono-1,5-lactone 6-phosphate + NADPH + H+ (R02736, EC 1.1.1.363, 1.1.1.49). Catalysed by glucose-6-phosphate 1-dehydrogenase: zwf (AB9L18_12535). Alternatively: beta-D-Glucose 6-phosphate + NAD+ <=> D-Glucono-1,5-lactone 6-phosphate + NADH + H+ (R10907, EC 1.1.1.363). Catalysed by glucose-6-phosphate 1-dehydrogenase: zwf.
Step 2: D-Glucono-1,5-lactone 6-phosphate <=> 6-Phospho-D-gluconate. D-Glucono-1,5-lactone 6-phosphate + H2O <=> 6-Phospho-D-gluconate (R02035, EC 3.1.1.31). Catalysed by 6-phosphogluconolactonase: pgl (AB9L18_12545).
Step 3: 6-Phospho-D-gluconate <=> D-Ribulose 5-phosphate. 6-Phospho-D-gluconate + NADP+ <=> D-Ribulose 5-phosphate + CO2 + NADPH + H+ (R01528, EC 1.1.1.44). Catalysed by 6-phosphogluconate dehydrogenase: gnd (AB9L18_03085). Alternatively: 6-Phospho-D-gluconate + NAD+ <=> D-Ribulose 5-phosphate + CO2 + NADH + H+ (R10221, EC 1.1.1.343). Catalysed by 6-phosphogluconate dehydrogenase: gnd.

## Lysine biosynthesis, succinyl-DAP pathway, aspartate => lysine (module M00016, complete in this genome)
Step 1: L-Aspartate <=> 4-Phospho-L-aspartate. ATP + L-Aspartate <=> ADP + 4-Phospho-L-aspartate (R00480, EC 2.7.2.4). Catalysed by bifunctional aspartokinase / homoserine dehydrogenase 1: thrA (AB9L18_11400).
Step 2: 4-Phospho-L-aspartate <=> L-Aspartate 4-semialdehyde. Reaction R02291.
Step 3: L-Aspartate 4-semialdehyde <=> (2S,4S)-4-Hydroxy-2,3,4,5-tetrahydrodipicolinate. L-Aspartate 4-semialdehyde + Pyruvate <=> (2S,4S)-4-Hydroxy-2,3,4,5-tetrahydrodipicolinate + H2O (R10147, EC 4.3.3.7). Catalysed by 4-hydroxy-tetrahydrodipicolinate synthase: dapA (AB9L18_12640).
Step 4: (2S,4S)-4-Hydroxy-2,3,4,5-tetrahydrodipicolinate <=> 2,3,4,5-Tetrahydrodipicolinate. Reaction R04198 or R04199.
Step 5: 2,3,4,5-Tetrahydrodipicolinate <=> N-Succinyl-2-L-amino-6-oxoheptanedioate. Succinyl-CoA + 2,3,4,5-Tetrahydrodipicolinate + H2O <=> CoA + N-Succinyl-2-L-amino-6-oxoheptanedioate (R04365, EC 2.3.1.117). Catalysed by 2,3,4,5-tetrahydropyridine-2,6-dicarboxylate N-succinyltransferase: dapD (AB9L18_13840).
Step 6: N-Succinyl-2-L-amino-6-oxoheptanedioate <=> N-Succinyl-LL-2,6-diaminoheptanedioate. Reaction R04475.
Step 7: N-Succinyl-LL-2,6-diaminoheptanedioate <=> LL-2,6-Diaminoheptanedioate. N-Succinyl-LL-2,6-diaminoheptanedioate + H2O <=> Succinate + LL-2,6-Diaminoheptanedioate (R02734, EC 3.5.1.18). Catalysed by succinyl-diaminopimelate desuccinylase: dapE (AB9L18_13830).
Step 8: LL-2,6-Diaminoheptanedioate <=> meso-2,6-Diaminoheptanedioate (R02735, EC 5.1.1.7). Catalysed by diaminopimelate epimerase: dapF (AB9L18_02900).
Step 9: meso-2,6-Diaminoheptanedioate <=> L-Lysine. Reaction R00451.

## Biotin biosynthesis, pimeloyl-ACP/CoA => biotin (module M00123, complete in this genome)
Step 1: Pimeloyl-[acyl-carrier protein] <=> 8-Amino-7-oxononanoate. Pimeloyl-[acyl-carrier protein] + L-Alanine <=> 8-Amino-7-oxononanoate + Acyl-carrier protein + CO2 (R10124, EC 2.3.1.47). Catalysed by 8-amino-7-oxononanoate synthase: bioF (AB9L18_00865).
Step 2: New starting compound: Pimeloyl-CoA <=> 8-Amino-7-oxononanoate. Pimeloyl-CoA + L-Alanine <=> 8-Amino-7-oxononanoate + CoA + CO2 (R03210, EC 2.3.1.47). Catalysed by 8-amino-7-oxononanoate synthase: bioF.
Step 3: 8-Amino-7-oxononanoate <=> 7,8-Diaminononanoate. S-Adenosyl-L-methionine + 8-Amino-7-oxononanoate <=> S-Adenosyl-4-methylthio-2-oxobutanoate + 7,8-Diaminononanoate (R03231, EC 2.6.1.62). Catalysed by adenosylmethionine---8-amino-7-oxononanoate aminotransferase: bioA (AB9L18_04875).
Step 4: 7,8-Diaminononanoate <=> Dethiobiotin. ATP + 7,8-Diaminononanoate + CO2 <=> ADP + Orthophosphate + Dethiobiotin (R03182, EC 6.3.3.3). Catalysed by dethiobiotin synthetase: bioD (AB9L18_17840).
Step 5: Dethiobiotin <=> Biotin. Dethiobiotin + Sulfur donor + 2 S-Adenosyl-L-methionine + 2 e- + 2 H+ <=> Biotin + 2 L-Methionine + 2 5'-Deoxyadenosine (R01078, EC 2.8.1.6). Catalysed by biotin synthase: bioB (AB9L18_00870).

## Tryptophan biosynthesis, chorismate => tryptophan (module M00023, complete in this genome)
Step 1: Chorismate <=> Anthranilate. Chorismate + Ammonia <=> Anthranilate + Pyruvate + H2O (R00985, EC 4.1.3.27). Catalysed by anthranilate synthase component I: trpE (AB9L18_01670); anthranilate synthase component II: AB9L18_01680. Alternatively: Chorismate + L-Glutamine <=> Anthranilate + Pyruvate + L-Glutamate (R00986, EC 4.1.3.27). Catalysed by anthranilate synthase component I: trpE; anthranilate synthase component II: AB9L18_01680.
Step 2: Anthranilate <=> N-(5-Phospho-D-ribosyl)anthranilate. Reaction R01073.
Step 3: N-(5-Phospho-D-ribosyl)anthranilate <=> 1-(2-Carboxyphenylamino)-1-deoxy-D-ribulose 5-phosphate. Reaction R03509.
Step 4: 1-(2-Carboxyphenylamino)-1-deoxy-D-ribulose 5-phosphate <=> Indoleglycerol phosphate. 1-(2-Carboxyphenylamino)-1-deoxy-D-ribulose 5-phosphate <=> Indoleglycerol phosphate + CO2 + H2O (R03508, EC 4.1.1.48). Catalysed by indole-3-glycerol phosphate synthase: trpC (AB9L18_01690).
Step 5: Indoleglycerol phosphate <=> L-Tryptophan. L-Serine + Indoleglycerol phosphate <=> L-Tryptophan + D-Glyceraldehyde 3-phosphate + H2O (R02722, EC 4.2.1.20). Catalysed by tryptophan synthase alpha chain: trpA (AB9L18_06215).

## Leucine degradation, leucine => acetoacetate + acetyl-CoA (module M00036, complete in this genome)
Step 1: L-Leucine <=> 4-Methyl-2-oxopentanoate. Reaction R01090.
Step 2: 4-Methyl-2-oxopentanoate + Enzyme N6-(lipoyl)lysine => [Dihydrolipoyllysine-residue (2-methylpropanoyl)transferase] S-(3-methylbutanoyl)dihydrolipoyllysine. 4-Methyl-2-oxopentanoate + Thiamin diphosphate <=> 3-Methyl-1-hydroxybutyl-ThPP + CO2 (R07601, EC 1.2.4.4). Catalysed by 2-oxoisovalerate dehydrogenase E1 component subunit alpha: pdhA (AB9L18_01530); 2-oxoisovalerate dehydrogenase E1 component: AB9L18_07255. Then: 3-Methyl-1-hydroxybutyl-ThPP + Enzyme N6-(lipoyl)lysine <=> [Dihydrolipoyllysine-residue (2-methylpropanoyl)transferase] S-(3-methylbutanoyl)dihydrolipoyllysine + Thiamin diphosphate (R07602, EC 1.2.4.4). Catalysed by 2-oxoisovalerate dehydrogenase E1 component subunit alpha: pdhA; 2-oxoisovalerate dehydrogenase E1 component: AB9L18_07255.
Step 3: [Dihydrolipoyllysine-residue (2-methylpropanoyl)transferase] S-(3-methylbutanoyl)dihydrolipoyllysine <=> 3-Methylbutanoyl-CoA + Enzyme N6-(dihydrolipoyl)lysine. Reaction R04097.
Step 4: Enzyme N6-(dihydrolipoyl)lysine <=> Enzyme N6-(lipoyl)lysine. Enzyme N6-(dihydrolipoyl)lysine + NAD+ <=> Enzyme N6-(lipoyl)lysine + NADH + H+ (R07618, EC 1.8.1.4). Catalysed by dihydrolipoyl dehydrogenase: lpdA (AB9L18_02665), lpdA (AB9L18_07300).
Step 5: From the product of step 3: 3-Methylbutanoyl-CoA <=> 3-Methylcrotonyl-CoA. Reaction R04095.
Step 6: 3-Methylcrotonyl-CoA <=> 3-Methylglutaconyl-CoA. ATP + 3-Methylcrotonyl-CoA + HCO3- <=> ADP + Orthophosphate + 3-Methylglutaconyl-CoA (R04138, EC 6.4.1.4). Catalysed by 3-methylcrotonyl-CoA carboxylase alpha subunit: AB9L18_19425.
Step 7: 3-Methylglutaconyl-CoA <=> (S)-3-Hydroxy-3-methylglutaryl-CoA. Reaction R02085.
Step 8: (S)-3-Hydroxy-3-methylglutaryl-CoA <=> Acetoacetate. Reaction R01360.

## Histidine degradation, histidine => N-formiminoglutamate => glutamate (module M00045, complete in this genome)
Step 1: L-Histidine <=> Urocanate. L-Histidine <=> Urocanate + Ammonia (R01168, EC 4.3.1.3). Catalysed by histidine ammonia-lyase: hutH (AB9L18_00470), hutH (AB9L18_07720).
Step 2: Urocanate <=> 4-Imidazolone-5-propanoate. 4-Imidazolone-5-propanoate <=> Urocanate + H2O (R02914, EC 4.2.1.49). Catalysed by urocanate hydratase: hutU (AB9L18_07710).
Step 3: 4-Imidazolone-5-propanoate <=> N-Formimino-L-glutamate. 4-Imidazolone-5-propanoate + H2O <=> N-Formimino-L-glutamate (R02288, EC 3.5.2.7). Catalysed by imidazolonepropionase: hutI (AB9L18_07725).
Step 4: N-Formimino-L-glutamate <=> N-Formyl-L-glutamate. Reaction R02286.
Step 5: N-Formyl-L-glutamate <=> L-Glutamate. N-Formyl-L-glutamate + H2O <=> Formate + L-Glutamate (R00525, EC 3.5.1.68). Catalysed by N-formylglutamate deformylase: hutG (AB9L18_07715).

## Pantothenate biosynthesis, valine/L-aspartate => pantothenate (module M00119, complete in this genome)
Step 1: L-Valine <=> 3-Methyl-2-oxobutanoic acid. Reaction R01214.
Step 2: 3-Methyl-2-oxobutanoic acid <=> 2-Dehydropantoate. 5,10-Methylenetetrahydrofolate + 3-Methyl-2-oxobutanoic acid + H2O <=> Tetrahydrofolate + 2-Dehydropantoate (R01226, EC 2.1.2.11). Catalysed by 3-methyl-2-oxobutanoate hydroxymethyltransferase: panB (AB9L18_12605).
Step 3: 2-Dehydropantoate <=> (R)-Pantoate. (R)-Pantoate + NADP+ <=> 2-Dehydropantoate + NADPH + H+ (R02472, EC 1.1.1.169). Catalysed by 2-dehydropantoate 2-reductase: panE (AB9L18_00625).
Step 4: New starting compound: L-Aspartate <=> beta-Alanine. L-Aspartate <=> beta-Alanine + CO2 (R00489, EC 4.1.1.11). Catalysed by aspartate 1-decarboxylase: panD (AB9L18_12590).
Step 5: (R)-Pantoate + beta-Alanine <=> Pantothenate. ATP + (R)-Pantoate + beta-Alanine <=> AMP + Diphosphate + Pantothenate (R02473, EC 6.3.2.1). Catalysed by pantoate--beta-alanine ligase: panC (AB9L18_12600).

## Pentose phosphate pathway, non-oxidative phase, fructose-6P => ribose-5P (module M00007, complete in this genome)
Step 1: D-Fructose 6-phosphate + D-Glyceraldehyde 3-phosphate <=> D-Erythrose 4-phosphate + D-Xylulose 5-phosphate (R01067, EC 2.2.1.1). Catalysed by transketolase: tkt (AB9L18_04140).
Step 2: D-Erythrose 4-phosphate + D-Fructose 6-phosphate <=> Sedoheptulose 7-phosphate + D-Glyceraldehyde 3-phosphate. Reaction R08575.
Step 3: Sedoheptulose 7-phosphate + D-Glyceraldehyde 3-phosphate <=> D-Ribose 5-phosphate + D-Xylulose 5-phosphate (R01641, EC 2.2.1.1). Catalysed by transketolase: tkt.
Step 4: D-Xylulose 5-phosphate <=> D-Ribulose 5-phosphate. D-Ribulose 5-phosphate <=> D-Xylulose 5-phosphate (R01529, EC 5.1.3.1). Catalysed by ribulose-phosphate 3-epimerase: rpe (AB9L18_01640).
Step 5: D-Ribulose 5-phosphate <=> D-Ribose 5-phosphate. D-Ribose 5-phosphate <=> D-Ribulose 5-phosphate (R01056, EC 5.3.1.6). Catalysed by ribose 5-phosphate isomerase A: rpiA (AB9L18_03885).

## Glycine cleavage system (module M00621, complete in this genome)
Step 1: Glycine + Lipoylprotein <=> [Protein]-S8-aminomethyldihydrolipoyllysine + CO2 (R03425, EC 1.4.4.2). Catalysed by glycine cleavage system P protein (glycine dehydrogenase): gcvP (AB9L18_05320).
Step 2: [Protein]-S8-aminomethyldihydrolipoyllysine + Tetrahydrofolate <=> Dihydrolipoylprotein + 5,10-Methylenetetrahydrofolate + Ammonia (R04125, EC 2.1.2.10). Catalysed by glycine cleavage system T protein (aminomethyltransferase): gcvT (AB9L18_04945).
Step 3: Dihydrolipoylprotein <=> Lipoylprotein. Dihydrolipoylprotein + NAD+ <=> Lipoylprotein + NADH + H+ (R03815, EC 1.8.1.4). Catalysed by dihydrolipoyl dehydrogenase: lpdA.
Step 4: From the substrate of step 2: Glycine + Tetrahydrofolate <=> Ammonia + 5,10-Methylenetetrahydrofolate. Glycine + Tetrahydrofolate + NAD+ <=> 5,10-Methylenetetrahydrofolate + Ammonia + CO2 + NADH + H+ (R01221, EC 1.4.1.27). Catalysed by glycine cleavage system P protein (glycine dehydrogenase): gcvP; dihydrolipoyl dehydrogenase: lpdA; glycine cleavage system T protein (aminomethyltransferase): gcvT; glycine cleavage system H protein: gcvH (AB9L18_04950).

## Leucine biosynthesis, 2-oxoisovalerate => 2-oxoisocaproate (module M00432, complete in this genome)
Step 1: 3-Methyl-2-oxobutanoic acid + Acetyl-CoA <=> alpha-Isopropylmalate. alpha-Isopropylmalate + CoA <=> Acetyl-CoA + 3-Methyl-2-oxobutanoic acid + H2O (R01213, EC 2.3.3.13). Catalysed by 2-isopropylmalate synthase: AB9L18_03645.
Step 2: alpha-Isopropylmalate => (2R,3S)-3-Isopropylmalate. alpha-Isopropylmalate <=> 2-Isopropylmaleate + H2O (R03968, EC 4.2.1.33). Catalysed by 3-isopropylmalate/(R)-2-methylmalate dehydratase large subunit: leuC (AB9L18_03635); 3-isopropylmalate/(R)-2-methylmalate dehydratase small subunit: leuD (AB9L18_03630). Then: (2R,3S)-3-Isopropylmalate <=> 2-Isopropylmaleate + H2O (R04001, EC 4.2.1.33). Catalysed by 3-isopropylmalate/(R)-2-methylmalate dehydratase large subunit: leuC; 3-isopropylmalate/(R)-2-methylmalate dehydratase small subunit: leuD.
Step 3: (2R,3S)-3-Isopropylmalate <=> 4-Methyl-2-oxopentanoate. (2R,3S)-3-Isopropylmalate + NAD+ <=> (2S)-2-Isopropyl-3-oxosuccinate + NADH + H+ (R04426, EC 1.1.1.85). Catalysed by 3-isopropylmalate dehydrogenase: leuB (AB9L18_03625). Then: 4-Methyl-2-oxopentanoate + CO2 <=> (2S)-2-Isopropyl-3-oxosuccinate (R01652). Non-enzymatic.

## dTDP-L-Rha biosynthesis, Glc-1P => dTDP-L-Rha (module M00793, complete in this genome)
Step 1: D-Glucose 1-phosphate <=> dTDP-glucose. dTTP + D-Glucose 1-phosphate <=> Diphosphate + dTDP-glucose (R02328, EC 2.7.7.24). Catalysed by glucose-1-phosphate thymidylyltransferase: rfbA (AB9L18_17635).
Step 2: dTDP-glucose <=> dTDP-4-oxo-6-deoxy-D-glucose. dTDP-glucose <=> dTDP-4-oxo-6-deoxy-D-glucose + H2O (R06513, EC 4.2.1.46). Catalysed by dTDP-glucose 4,6-dehydratase: rfbB (AB9L18_17640).
Step 3: dTDP-4-oxo-6-deoxy-D-glucose <=> dTDP-4-dehydro-beta-L-rhamnose (R06514, EC 5.1.3.13). Catalysed by dTDP-4-dehydrorhamnose 3,5-epimerase: rfbC (AB9L18_17630).
Step 4: dTDP-4-dehydro-beta-L-rhamnose <=> dTDP-L-rhamnose. dTDP-L-rhamnose + NADP+ <=> dTDP-4-dehydro-beta-L-rhamnose + NADPH + H+ (R02777, EC 1.1.1.133). Catalysed by dTDP-4-dehydrorhamnose reductase: rfbD (AB9L18_17625).

## Lipoic acid biosynthesis, plants and bacteria, octanoyl-ACP => dihydrolipoyl-E2/H (module M00881, complete in this genome)
Step 1: Octanoyl-[acp] <=> [Lipoyl-carrier protein E2]-N6-octanoyl-L-lysine. Octanoyl-[acp] + Lipoyl-carrier protein E2 <=> [Lipoyl-carrier protein E2]-N6-octanoyl-L-lysine + Acyl-carrier protein (R12427, EC 2.3.1.181). Catalysed by lipoyl(octanoyl) transferase: lipB (AB9L18_03060).
Step 2: [Lipoyl-carrier protein E2]-N6-octanoyl-L-lysine <=> Enzyme N6-(dihydrolipoyl)lysine. [Lipoyl-carrier protein E2]-N6-octanoyl-L-lysine + [Fe-S] cluster scaffold protein carrying a [4Fe-4S]2+ cluster + 2 S-Adenosyl-L-methionine + 2 Reduced [2Fe-2S] ferredoxin + 8 H+ <=> Enzyme N6-(dihydrolipoyl)lysine + [Fe-S] cluster scaffold protein + 2 Hydrogen sulfide + 4 Fe2+ + 2 L-Methionine + 2 5'-Deoxyadenosine + 2 Oxidized [2Fe-2S] ferredoxin (R12423, EC 2.8.1.8). Catalysed by lipoyl synthase: lipA (AB9L18_03065).
Step 3: From the substrate of step 1: Octanoyl-[acp] <=> [Glycine cleavage system H]-N6-octanoyl-L-lysine. Octanoyl-[acp] + Glycine cleavage system H <=> [Glycine cleavage system H]-N6-octanoyl-L-lysine + Acyl-carrier protein (R12428, EC 2.3.1.181). Catalysed by lipoyl(octanoyl) transferase: lipB.
Step 4: [Glycine cleavage system H]-N6-octanoyl-L-lysine <=> Dihydrolipoylprotein. [Glycine cleavage system H]-N6-octanoyl-L-lysine + [Fe-S] cluster scaffold protein carrying a [4Fe-4S]2+ cluster + 2 S-Adenosyl-L-methionine + 2 Reduced [2Fe-2S] ferredoxin + 8 H+ <=> Dihydrolipoylprotein + [Fe-S] cluster scaffold protein + 2 Hydrogen sulfide + 4 Fe2+ + 2 L-Methionine + 2 5'-Deoxyadenosine + 2 Oxidized [2Fe-2S] ferredoxin (R12424, EC 2.8.1.8). Catalysed by lipoyl synthase: lipA.

## Pyrimidine deoxyribonucleotide biosynthesis, UDP => dTTP (module M00938, complete in this genome)
Step 1: UDP <=> dUDP. Reaction R02018.
Step 2: dUDP <=> dUTP. ATP + dUDP <=> ADP + dUTP (R02331, EC 2.7.4.6). Catalysed by nucleoside-diphosphate kinase: ndk (AB9L18_11920).
Step 3: dUTP <=> dUMP. dUTP + H2O <=> dUMP + Diphosphate (R02100, EC 3.6.1.23). Catalysed by dUTP diphosphatase: dut (AB9L18_18815).
Step 4: dUMP <=> dTMP. Reaction R02101 or R06613.
Step 5: dTMP <=> dTDP. ATP + dTMP <=> ADP + dTDP (R02094, EC 2.7.4.9). Catalysed by dTMP kinase: tmk (AB9L18_15795).
Step 6: dTDP <=> dTTP. ATP + dTDP <=> ADP + dTTP (R02093, EC 2.7.4.6). Catalysed by nucleoside-diphosphate kinase: ndk.

## Adenine ribonucleotide biosynthesis, IMP => ADP,ATP (module M00049, complete in this genome)
Step 1: IMP <=> N6-(1,2-Dicarboxyethyl)-AMP. Reaction R01135.
Step 2: N6-(1,2-Dicarboxyethyl)-AMP <=> AMP. N6-(1,2-Dicarboxyethyl)-AMP <=> Fumarate + AMP (R01083, EC 4.3.2.2). Catalysed by adenylosuccinate lyase: purB.
Step 3: AMP <=> ADP. ATP + AMP <=> 2 ADP (R00127, EC 2.7.4.3). Catalysed by adenylate kinase: AB9L18_03790.
Step 4: ADP <=> ATP. ATP + NDP <=> ADP + Nucleoside triphosphate (R00331, EC 2.7.4.6). Catalysed by nucleoside-diphosphate kinase: ndk.

## Betaine biosynthesis, choline => betaine (module M00555, complete in this genome)
Step 1: Choline <=> Betaine aldehyde. Choline + Acceptor <=> Betaine aldehyde + Reduced acceptor (R01025, EC 1.1.99.1). Catalysed by choline dehydrogenase: betA (AB9L18_10995).
Step 2: Betaine aldehyde <=> Betaine. Betaine aldehyde + NAD+ + H2O <=> Betaine + NADH + 2 H+ (R02565, EC 1.2.1.8). Catalysed by betaine-aldehyde dehydrogenase: betB (AB9L18_10990). Alternatively: Betaine aldehyde + NADP+ + H2O <=> Betaine + NADPH + 2 H+ (R02566, EC 1.2.1.8). Catalysed by betaine-aldehyde dehydrogenase: betB.

## Phenylalanine biosynthesis, chorismate => phenylpyruvate => phenylalanine (module M00024, complete in this genome)
Step 1: Chorismate <=> Prephenate (R01715, EC 5.4.99.5). Catalysed by chorismate mutase / prephenate dehydratase: pheA (AB9L18_07765).
Step 2: Prephenate <=> Phenylpyruvate. Prephenate <=> Phenylpyruvate + H2O + CO2 (R01373, EC 4.2.1.51). Catalysed by chorismate mutase / prephenate dehydratase: pheA.
Step 3: Phenylpyruvate <=> L-Phenylalanine. Reaction R00694.

## CMP-KDO biosynthesis, ribulose-5P => CMP-KDO (module M00063, complete in this genome)
Step 1: D-Ribulose 5-phosphate <=> D-Arabinose 5-phosphate. Reaction R01530.
Step 2: D-Arabinose 5-phosphate <=> 3-Deoxy-D-manno-octulosonate 8-phosphate. 3-Deoxy-D-manno-octulosonate 8-phosphate + Orthophosphate <=> Phosphoenolpyruvate + D-Arabinose 5-phosphate + H2O (R03254, EC 2.5.1.55). Catalysed by 2-dehydro-3-deoxyphosphooctonate aldolase (KDO 8-P synthase): kdsA (AB9L18_12940).
Step 3: 3-Deoxy-D-manno-octulosonate 8-phosphate <=> 3-Deoxy-D-manno-octulosonate. Reaction R03350.
Step 4: 3-Deoxy-D-manno-octulosonate <=> CMP-3-deoxy-D-manno-octulosonate. CTP + 3-Deoxy-D-manno-octulosonate <=> Diphosphate + CMP-3-deoxy-D-manno-octulosonate (R03351, EC 2.7.7.38). Catalysed by 3-deoxy-manno-octulosonate cytidylyltransferase (CMP-KDO synthetase): kdsB (AB9L18_13205).

## Glutathione biosynthesis, glutamate => glutathione (module M00118, complete in this genome)
Step 1: L-Glutamate <=> gamma-L-Glutamyl-L-cysteine. ATP + L-Glutamate + L-Cysteine <=> ADP + Orthophosphate + gamma-L-Glutamyl-L-cysteine (R00894, EC 6.3.2.2). Catalysed by glutamate---cysteine ligase: AB9L18_03295.
Step 2: gamma-L-Glutamyl-L-cysteine <=> Glutathione. ATP + gamma-L-Glutamyl-L-cysteine + Glycine <=> ADP + Orthophosphate + Glutathione (R00497, EC 6.3.2.3). Catalysed by glutathione synthase: gshB (AB9L18_04830).

## Proline biosynthesis, glutamate => proline (module M00015, complete in this genome)
Step 1: L-Glutamate <=> L-Glutamyl 5-phosphate. ATP + L-Glutamate <=> ADP + L-Glutamyl 5-phosphate (R00239, EC 2.7.2.11). Catalysed by glutamate 5-kinase: proB (AB9L18_06845).
Step 2: L-Glutamyl 5-phosphate <=> L-Glutamate 5-semialdehyde. Reaction R03313.
Step 3: L-Glutamate 5-semialdehyde <=> (S)-1-Pyrroline-5-carboxylate. L-Glutamate 5-semialdehyde <=> (S)-1-Pyrroline-5-carboxylate + H2O (R03314). Non-enzymatic.
Step 4: (S)-1-Pyrroline-5-carboxylate <=> L-Proline. L-Proline + NADP+ <=> (S)-1-Pyrroline-5-carboxylate + NADPH + H+ (R01251, EC 1.5.1.2). Catalysed by pyrroline-5-carboxylate reductase: proC (AB9L18_15620).

## Proline degradation, proline => glutamate (module M00970, complete in this genome)
Step 1: L-Proline <=> (S)-1-Pyrroline-5-carboxylate. L-Proline + Quinone <=> (S)-1-Pyrroline-5-carboxylate + Hydroquinone (R01253, EC 1.5.5.2). Catalysed by RHH-type transcriptional regulator, proline utilization regulon repressor / proline dehydrogenase / delta 1-pyrroline-5-carboxylate dehydrogenase: putA (AB9L18_18640).
Step 2: (S)-1-Pyrroline-5-carboxylate <=> L-Glutamate 5-semialdehyde. L-Glutamate 5-semialdehyde <=> (S)-1-Pyrroline-5-carboxylate + H2O (R03314). Non-enzymatic.
Step 3: L-Glutamate 5-semialdehyde <=> L-Glutamate. L-Glutamate 5-semialdehyde + NADP+ + H2O <=> L-Glutamate + NADPH + H+ (R13148, EC 1.2.1.88). Catalysed by RHH-type transcriptional regulator, proline utilization regulon repressor / proline dehydrogenase / delta 1-pyrroline-5-carboxylate dehydrogenase: putA.

## Tetrahydrofolate biosynthesis, GTP => THF (module M00126, partly present)
Step 1: GTP <=> Formamidopyrimidine nucleoside triphosphate. Reaction R00428 (folE), as in step 1 of module M00988.
Step 2: Formamidopyrimidine nucleoside triphosphate <=> 2,5-Diaminopyrimidine nucleoside triphosphate. Reaction R05046 (folE), as in step 2 of module M00988.
Step 3: 2,5-Diaminopyrimidine nucleoside triphosphate <=> 2,5-Diamino-6-(5'-triphosphoryl-3',4'-trihydroxy-2'-oxopentyl)-amino-4-oxopyrimidine. Reaction R05048 (folE), as in step 3 of module M00988.
Step 4: 2,5-Diamino-6-(5'-triphosphoryl-3',4'-trihydroxy-2'-oxopentyl)-amino-4-oxopyrimidine <=> 7,8-Dihydroneopterin 3'-triphosphate. Reaction R04639 (folE), as in step 4 of module M00988.
Step 5: 7,8-Dihydroneopterin 3'-triphosphate <=> Dihydroneopterin phosphate. Reaction R04638.
